Lactobacillus plantarum UCMA 3037 (Tjmoutinho/Lactobacillus), a genome-scale metabolic model of Lactiplantibacillus plantarum UCMA 3037: subsystems with one or two reactions
The model file names no subsystems; reactions are grouped by the subsystem or pathway that their identifiers have in BiGG, VMH, KEGG or MetaCyc, so a group may be only a fragment of its pathway.

- H2O + Isochorismate → Pyruvate + 2,3-Dihydroxy-2,3-dihydrobenzoate in the cytosol. Isochorismate pyruvate-hydrolase (EC 3.3.2.1), encoded by 1284223_._3_._peg_._500.
Subsystem: Biosynthesis of siderophore group nonribosomal peptides

- H2O + NAD + trans-2-Methyl-5-isopropylhexa-2,5-dienal ⇌ NADH + 2 H+ + trans-2-Methyl-5-isopropylhexa-2,5-dienoic acid in the cytosol. trans-2-Methyl-5-isopropylhexa-2,5-dienal dehydrogenase (EC 1.2.1.-), encoded by 1284223_._3_._peg_._2943.
- H2O + NAD + cis-2-Methyl-5-isopropylhexa-2,5-dienal ⇌ NADH + 2 H+ + cis-2-Methyl-5-isopropylhexa-2,5-dienoic acid in the cytosol. cis-2-Methyl-5-isopropylhexa-2,5-dienal dehydrogenase (EC 1.2.1.-), encoded by 1284223_._3_._peg_._2943.
Subsystem: Limonene and pinene degradation

- S-Ribosylhomocysteine → Homocysteine + 4-5-dihydroxy-2-3-pentanedione in the cytosol. S-ribosylhomocysteine lyase (EC 4.4.1.21), encoded by 1284223_._3_._peg_._2176.
Subsystem: S-adenosyl-L-methionine cycle I

- H2O + H+ + Guanosine ⇌ NH3 + Xanthosine in the cytosol. Guanosine aminohydrolase (EC 3.5.4.15), encoded by 1284223_._3_._peg_._2958.
Subsystem: superpathway of purines degradation in plants

- Putrescine + Spermidine ⇌ 1,3-Propanediamine + Homospermidine in the cytosol. Spermidine:putrescine 4-aminobutyltransferase (propane-1,3-diamine-forming) (EC 2.5.1.44, 2.5.1.45), encoded by 1284223_._3_._peg_._1840.
Subsystem: homospermidine biosynthesis

- H2O + PPi → 2 Phosphate + H+ in the cytosol. diphosphate phosphohydrolase (EC 3.6.1.1), encoded by 1284223_._3_._peg_._347.
Subsystem: (aminomethyl)phosphonate degradation

- 2 Putrescine ⇌ NH3 + Homospermidine in the cytosol. Putrescine:putrescine 4-aminobutyltransferase (ammonia-forming) (EC 2.5.1.44), encoded by 1284223_._3_._peg_._1840.
Subsystem: Tropane, piperidine and pyridine alkaloid biosynthesis

- D-Mucic acid → H2O + 5-Dehydro-4-deoxy-D-glucarate in the cytosol. galactarate hydro-lyase (5-dehydro-4-deoxy-D-glucarate-forming) (EC 4.2.1.42), encoded by 1284223_._3_._peg_._2407.
- Phosphate + H+ + GDP-L-galactose ⇌ GDP + L-Galactose 1-phosphate in the cytosol. rxn07493 (EC 2.7.7.-, 2.7.7.69), encoded by 1284223_._3_._peg_._318.
Subsystem: Ascorbate and aldarate metabolism

- H2O + Inositol 1-phosphate → Phosphate + L-Inositol in the cytosol. 1D-myo-Inositol 1-phosphate phosphohydrolase (EC 3.1.3.25), encoded by 1284223_._3_._peg_._1854.
- H2O + Inositol 4-phosphate → Phosphate + L-Inositol in the cytosol. 1D-myo-Inositol 4-phosphate phosphohydrolase (EC 3.1.3.25), encoded by 1284223_._3_._peg_._1854.
Subsystem: Inositol phosphate metabolism

- H2O + NAD + beta-Alanopine ⇌ NADH + Pyruvate + H+ + beta-Alanine in the cytosol. N-(D-1-carboxyethyl)-beta-alanine:NAD+ oxidoreductase (beta-alanine-forming) (EC 1.5.1.26), encoded by 1284223_._3_._peg_._322.
Subsystem: pyruvate fermentation to opines

- H2O + 2 H+ + Citrulline ⇌ CO2 + NH3 + Ornithine in the cytosol. L-Citrulline N5-carbamoyldihydrolase (EC 3.5.1.20), encoded by 1284223_._3_._peg_._1276 or 1284223_._3_._peg_._2252 or 1284223_._3_._peg_._2942.
Subsystem: L-proline biosynthesis II (from arginine)

- UDP-N-acetyl-D-mannosamine + Undecaprenyl diphospho N-acetyl-glucosamine ⇌ UDP + N-Acetyl-beta-D-mannosaminyl-1,4-N-acetyl-D- glucosaminyldiphosphoundecaprenol in the cytosol. UDP-N-acetyl-D-mannosamine:N-acetyl-beta-D-glucosaminyldiphosphoundecaprenol beta-1,4-N-acetylmannosaminyltransferase (EC 2.4.1.187), encoded by 1284223_._3_._peg_._275.
Subsystem: poly(ribitol phosphate) wall teichoic acid biosynthesis I (B. subtilis)

- 2 Sucrose ⇌ D-Glucose + 1F-beta-D-Fructosylsucrose in the cytosol. sucrose:sucrose 1'-beta-D-fructosyltransferase (EC 2.4.1.99), encoded by 1284223_._3_._peg_._1340 or 1284223_._3_._peg_._1732 or 1284223_._3_._peg_._274.
Subsystem: fructan biosynthesis

- Glycerol [cytosol] ⇌ Glycerol [extracellular]. glycerol transport in/out via diffusion reversible, encoded by 1284223_._3_._peg_._1322 or 1284223_._3_._peg_._2422 or 1284223_._3_._peg_._2498 or 1284223_._3_._peg_._2551 or 1284223_._3_._peg_._2729.
Subsystem: glycerol degradation I

- ATP + Dephospho-CoA ⇌ Adenine + 2'-(5''-triphosphoribosyl)-3'-dephospho-CoA in the cytosol. ATP:3'-dephospho-CoA 5-triphosphoribosyltransferase (EC 2.4.2.52, 2.7.8.25), encoded by 1284223_._3_._peg_._1006.
Subsystem: citrate lyase activation

- L-Arginine + Glyceraldehyde3-phosphate ⇌ Phosphate + H+ + L-N2-(2-Carboxyethyl)arginine in the cytosol. rxn03762 (EC 2.5.1.66), encoded by 1284223_._3_._peg_._2824 or 1284223_._3_._peg_._995.
Subsystem: Clavulanic acid biosynthesis

- H2O + Acetyl-CoA + Acetoacetyl-CoA → CoA + H+ + HMG-CoA in the cytosol. acetyl-CoA:acetoacetyl-CoA C-acetyltransferase (thioester-hydrolysing, carboxymethyl-forming) (EC 2.3.3.10, 4.1.3.5), encoded by 1284223_._3_._peg_._1386.
Subsystem: Synthesis and degradation of ketone bodies

- 2 GSH + 15(S)-HPETE ⇌ H2O + Oxidized glutathione + 15(S)-HETE in the cytosol. Glutathione: 15-HPETE oxidoreductase (EC 1.11.1.9), encoded by 1284223_._3_._peg_._2599.
- 2 GSH + 5(S)-HPETE ⇌ H2O + Oxidized glutathione + 5-HETE in the cytosol. Glutathione: 5-HPETE oxidoreductase (EC 1.11.1.9), encoded by 1284223_._3_._peg_._2599.
Subsystem: Arachidonic acid metabolism

- CMP + 2 H+ + Plasmenylethanolamine ⇌ CDPethanolamine + 1-Alkenyl-2-acylglycerol in the cytosol. rxn07261 (EC 2.7.8.1), encoded by 1284223_._3_._peg_._1895.
- CDPethanolamine + 1-Alkyl-2-acylglycerol ⇌ CMP + 2 H+ + 1-Alkyl-2-acylglycerophosphoethanolamine in the cytosol. CDPethanolamine:1-alkyl-2-acylglycerol ethanolaminephosphotransferase (EC 2.7.8.1), encoded by 1284223_._3_._peg_._1895.
Subsystem: Ether lipid metabolism

- ATP + Lipoate ⇌ PPi + Lipoyl-AMP in the cytosol. ATP:lipoate adenylyltransferase (EC 2.7.7.63), encoded by 1284223_._3_._peg_._1764 or 1284223_._3_._peg_._1833.
Subsystem: Lipoic acid metabolism

- UDP-galactose + Undecaprenylphosphate ⇌ UMP + alpha-D-Galactosyl-diphosphoundecaprenol in the cytosol. UDP galactose:undecaprenyl-phosphate galactose phosphotransferase (EC 2.7.8.6), encoded by 1284223_._3_._peg_._1418 or 1284223_._3_._peg_._1943.
Subsystem: succinoglycan biosynthesis

- H2O + NAD + 1-Hydroxy-2-naphthaldehyde ⇌ NADH + 2 H+ + 1-Hydroxy-2-naphthoate in the cytosol. rxn03921 (EC 1.2.1.-), encoded by 1284223_._3_._peg_._2943.
- H2O + NAD + o-Formylbenzoic acid ⇌ NADH + 2 H+ + Phthalate in the cytosol. 2-formylbenzoate:NAD+ oxidoreductase (EC 1.2.1.78), encoded by 1284223_._3_._peg_._2943.
Subsystem: Polycyclic aromatic hydrocarbon degradation

- NAD + trans-3-Chloro-2-propene-1-ol ⇌ NADH + H+ + 3-Chloroallyl aldehyde in the cytosol. trans-3-Chloro-2-propene-1-ol:NAD+ oxidoreductase (EC 1.1.1.1), encoded by 1284223_._3_._peg_._2329 or 1284223_._3_._peg_._2690 or 1284223_._3_._peg_._495 or 1284223_._3_._peg_._59 or 1284223_._3_._peg_._950.
- NAD + cis-3-Chloro-2-propene-1-ol ⇌ NADH + H+ + cis-3-Chloroallyl aldehyde in the cytosol. cis-3-Chloro-2-propene-1-ol:NAD+ oxidoreductase (EC 1.1.1.1), encoded by 1284223_._3_._peg_._2329 or 1284223_._3_._peg_._2690 or 1284223_._3_._peg_._495 or 1284223_._3_._peg_._59 or 1284223_._3_._peg_._950.
Subsystem: Chloroalkane and chloroalkene degradation

- S-Adenosyl-L-methionine + Apigenin ⇌ S-Adenosyl-homocysteine + H+ + Acacetin in the cytosol. S-Adenosyl-L-methionine:5,7,4'-trihydroxyflavone 4'-O-methyltransferase (EC 2.1.1.75), encoded by 1284223_._3_._peg_._469 or 1284223_._3_._peg_._872.
Subsystem: Flavone and flavonol biosynthesis

- ACTN ⇌ (S)-Acetoin in the cytosol. (R)-Acetoin racemase (EC 5.1.2.4), encoded by 1284223_._3_._peg_._532.
Subsystem: Butanoate metabolism

- Isopentenyldiphosphate + Farnesyldiphosphate → PPi + H+ + trans,trans,cis-Geranylgeranyl diphosphate in the cytosol. Farnesyl diphosphate:Isopentenyl diphosphate farnesyl cistransferase (EC 2.5.1.-), encoded by 1284223_._3_._peg_._1949.
Subsystem: rubber biosynthesis

- H2O + NADP + Nitrite ⇌ NADPH + H+ + Nitrate in the cytosol. nitrite:NADP+ oxidoreductase (EC 1.7.1.2, 1.7.1.3), encoded by 1284223_._3_._peg_._1112.
Subsystem: Nitrogen metabolism

- DMAPP + Leachianone G ⇌ PPi + H+ + Sophoraflavanone G in the cytosol. dimethylallyl-diphosphate:leachianone-G 2''-dimethylallyltransferase (EC 2.5.1.71), encoded by 1284223_._3_._peg_._570.
Subsystem: sophoraflavanone G biosynthesis

- NAD + Galactitol 1-phosphate ⇌ NADH + L-Tagatose 6-phosphate in the cytosol. galactitol-1-phosphate:NAD+ oxidoreductase (EC 1.1.1.251), encoded by 1284223_._3_._peg_._2338.
Subsystem: galactitol degradation

- Phosphoenolpyruvate + Glycerone ⇌ Pyruvate + Glycerone-phosphate in the cytosol. Phosphoenolpyruvate:glycerone phosphotransferase (EC 2.7.1.121), encoded by 1284223_._3_._peg_._2550 or 1284223_._3_._peg_._2550 or 1284223_._3_._peg_._2549 or (1284223_._3_._peg_._2547 or 1284223_._3_._peg_._2548).
Subsystem: glycerol degradation V

- NAD + 1-Alcohol ⇌ NADH + H+ + RCHO in the cytosol. primary_alcohol:NAD+ oxidoreductase (EC 1.1.1.1, 1.1.1.71), encoded by 1284223_._3_._peg_._2329 or 1284223_._3_._peg_._2690 or 1284223_._3_._peg_._495 or 1284223_._3_._peg_._59 or 1284223_._3_._peg_._950.
- 2 Acetyl-CoA → CoA + Acetoacetyl-CoA in the cytosol. Acetyl-CoA:acetyl-CoA C-acetyltransferase (EC 2.3.1.9), no gene assigned.
Subsystem: Fatty Acid Degradation

- NAD + 6-Phospho-D-gluconate ⇌ NADH + CO2 + D-Ribulose5-phosphate in the cytosol. rxn11040 (EC 1.1.1.343, 1.1.1.44), encoded by 1284223_._3_._peg_._1926 or 1284223_._3_._peg_._601.
Subsystem: heterolactic fermentation

- ADP [cytosol] + Phosphate [cytosol] + 4 H+ [extracellular] ⇌ H2O [cytosol] + ATP [cytosol] + 3 H+ [cytosol]. F(1)-ATPase (EC 3.6.3.14, 7.1.2.2), encoded by 1284223_._3_._peg_._996 and 1284223_._3_._peg_._997 and 1284223_._3_._peg_._998 and 1284223_._3_._peg_._999.
Subsystem: ATP biosynthesis

- L-Alanine ⇌ D-Alanine in the cytosol. alanine racemase (EC 5.1.1.1), encoded by 1284223_._3_._peg_._2836 or 1284223_._3_._peg_._617.
- ATP + 2 D-Alanine → ADP + Phosphate + H+ + Ala-Ala in the cytosol. D-AlanineD-Alanine ligase (ADP-forming) (EC 6.3.2.4), no gene assigned.
Subsystem: D-Alanine metabolism

- L-Malate ⇌ H2O + Fumarate in the cytosol. (S)-malate hydro-lyase (fumarate-forming) (EC 4.2.1.2), encoded by 1284223_._3_._peg_._2477.
Subsystem: Citrate cycle (TCA cycle)

- CTP + KDO → PPi + H+ + CMP-KDO in the cytosol. CTP:3-deoxy-D-manno-octulosonate cytidylyltransferase (EC 2.7.7.38), encoded by 1284223_._3_._peg_._1950.
Subsystem: Lipopolysaccharide biosynthesis

- D-Lactate + Ubiquinone-8 → Pyruvate + Ubiquinol-8 in the cytosol. D-lactate dehydrogenase (EC 1.1.-.-, 1.1.2.4, 1.1.5.-), encoded by 1284223_._3_._peg_._1378 or 1284223_._3_._peg_._1617.
Subsystem: superpathway of methylglyoxal degradation

- NADH + H+ + Ubiquinone-8 → NAD + Ubiquinol-8 in the cytosol. dihydronicotinamide adenine dinucleotide-coenzyme Q reductase (EC 1.6.5.2, 1.6.5.3, 1.6.5.9), encoded by 1284223_._3_._peg_._2676.
Subsystem: aerobic respiration I (cytochrome c)

- H2O + 2'-Hydroxybiphenyl-2-sulfinate ⇌ Sulfite + 2-Biphenylol in the cytosol. 2'-hydroxybiphenyl-2-sulfinate sulfohydrolase (EC 3.13.1.3), encoded by 1284223_._3_._peg_._2554 or 1284223_._3_._peg_._2570 or 1284223_._3_._peg_._2573 or 1284223_._3_._peg_._2574.
Subsystem: dibenzothiophene desulfurization

- H2O + 3-Ketolactose ⇌ beta-D-Glucose + 3-Keto-beta-D-galactose in the cytosol. 3-Ketolactose galactohydrolase (EC 3.2.1.23), encoded by 1284223_._3_._peg_._291 or 1284223_._3_._peg_._292 or 1284223_._3_._peg_._293 or 1284223_._3_._peg_._294.
Subsystem: lactose degradation II

- Violaxanthin ⇌ Neoxanthin in the cytosol. violaxanthin-neoxanthin isomerase (epoxide-opening) (EC 5.3.99.9), encoded by 1284223_._3_._peg_._250 or 1284223_._3_._peg_._876.
- 9'-cis-Neoxanthin ⇌ 9-cis-Violaxanthin in the cytosol. violaxanthin-neoxanthin isomerase (epoxide-opening) (EC 5.3.99.9), encoded by 1284223_._3_._peg_._250 or 1284223_._3_._peg_._876.
Subsystem: Carotenoid biosynthesis

- (Z)-Phenylacetaldehyde oxime ⇌ H2O + Benzyl cyanide in the cytosol. (Z)-phenylacetaldehyde-oxime hydro-lyase (EC 4.99.1.7), encoded by 1284223_._3_._peg_._2836.
Subsystem: Cyanoamino acid metabolism

- Isopentenyldiphosphate + Geranylgeranyl diphosphate → PPi + H+ + pendp in the cytosol. geranylgeranyl-diphosphate:isopentenyl-diphosphate transtransferase (EC 2.5.1.81), encoded by (1284223_._3_._peg_._1192 or 1284223_._3_._peg_._2460) or 1284223_._3_._peg_._1193.
Subsystem: ophiobolin F biosynthesis

- NADH + H+ + Chloral hydrate ⇌ H2O + NAD + Trichloroethanol in the cytosol. Trichloroethanol:NAD+ oxidoreductase (EC 1.1.1.1), encoded by 1284223_._3_._peg_._2329 or 1284223_._3_._peg_._2690 or 1284223_._3_._peg_._495 or 1284223_._3_._peg_._59 or 1284223_._3_._peg_._950.
Subsystem: Metabolism of xenobiotics by cytochrome P450

- CMP-N-acetylneuraminate + GM3 ⇌ CMP + H+ + GD3 in the cytosol. CMP-N-acetylneuraminate:alpha-N-acetylneuraminyl-2,3-beta-D-galactoside alpha-2,8-N-acetylneuraminyltransferase (EC 2.4.99.8), encoded by 1284223_._3_._peg_._550.
- H2O + GM1 ⇌ Galactose + GM2 in the cytosol. D-Galactosyl-N-acetyl-D-galactosaminyl-(N-acetylneuraminyl)-D- galactosyl-D-glucosylceramide galactohydrolase (EC 3.2.1.23), encoded by 1284223_._3_._peg_._291 or 1284223_._3_._peg_._292 or 1284223_._3_._peg_._293 or 1284223_._3_._peg_._294.
Subsystem: Glycosphingolipid biosynthesis - ganglio series

- H+ + 4-Carboxymuconolactone → CO2 + 3-oxoadipate-enol-lactone in the cytosol. 4-Carboxymuconolactone carboxy-lyase (EC 4.1.1.44), encoded by 1284223_._3_._peg_._40 or 1284223_._3_._peg_._894.
- H2O + NADP + CO2 + Quinol → NADPH + O2 + 2 H+ + 4-Hydroxybenzoate in the cytosol. 4-hydroxybenzoate,NADPH:oxygen oxidoreductase (1-hydroxylating, decarboxylating) (EC 1.14.13.64), no gene assigned.
Subsystem: Benzoate degradation

- Homocysteine + S-Methyl-L-methionine ⇌ 2 L-Methionine + H+ in the cytosol. S-methylmethionine homocysteine transmethylase (EC 2.1.1.10), encoded by 1284223_._3_._peg_._774.
Subsystem: L-methionine salvage from L-homocysteine

- ATP + DMAPP ⇌ PPi + H+ + Isopentenyl-ATP in the cytosol. 2-Isopentenyl-diphosphate:ATP delta2-isopentenyltransferase (EC 2.5.1.-, 2.5.1.112), encoded by 1284223_._3_._peg_._1094.
- ADP + DMAPP ⇌ PPi + H+ + Isopentenyl-ADP in the cytosol. 2-Isopentenyl-diphosphate:ADP delta2-isopentenyltransferase (EC 2.5.1.-, 2.5.1.112), encoded by 1284223_._3_._peg_._1094.
Subsystem: Zeatin biosynthesis

- NADPH + H+ + N2-Acetyl-L-aminoadipyl-delta-phosphate → NADP + Phosphate + N2-Acetyl-L-aminoadipate semialdehyde in the cytosol. rxn04658 (EC 1.2.1.-), encoded by 1284223_._3_._peg_._2943.
Subsystem: L-lysine biosynthesis V

- Farnesyldiphosphate ⇌ PPi + H+ + alpha-Farnesene in the cytosol. (2E,6E)-farnesyl-diphosphate lyase [(3E,6E)-alpha-farnesene-forming] (EC 4.2.3.46), encoded by 1284223_._3_._peg_._1963.
Subsystem: Sesquiterpenoid and triterpenoid biosynthesis

- PRPP + 5-FU ⇌ PPi + 5-Fluorouridine monophosphate in the cytosol. 5-fluorouridine monophosphate:diphosphate phospho-alpha-D-ribosyl-transferase (EC 2.4.2.10), encoded by 1284223_._3_._peg_._1773.
- H2O + H+ + 5'-Deoxy-5-fluorocytidine ⇌ NH3 + Doxifluridine in the cytosol. 5'-deoxy-5-fluorocytidine aminohydrolase (EC 3.5.4.5), encoded by 1284223_._3_._peg_._553.
Subsystem: Drug metabolism - other enzymes

- H2O + Acrylamide → NH3 + Acrylate in the cytosol. AMID5 (EC 3.5.1.4), encoded by 1284223_._3_._peg_._2770.
Subsystem: Styrene degradation

- CO2 + 2-Oxobutyrate ⇌ H+ + Methyloxaloacetate in the cytosol. methyloxaloacetate carboxy-lyase (2-oxobutanoate-forming) (EC 4.1.1.3), encoded by 1284223_._3_._peg_._434.
Subsystem: C5-Branched dibasic acid metabolism

- O2 + 2 p-hydroxyphenylpyruvate ⇌ 2 CO2 + 2 4-Hydroxyphenylacetate in the cytosol. 4-Hydroxyphenylpyruvate:oxygen oxidoreductase (decarboxylating) (EC 1.2.3.13), encoded by 1284223_._3_._peg_._1635 or 1284223_._3_._peg_._1637 or 1284223_._3_._peg_._1845 or 1284223_._3_._peg_._2366 or 1284223_._3_._peg_._2368.
- NAD + 3,4-Dihydroxyphenylethyleneglycol ⇌ NADH + H+ + 3,4-Dihydroxymandelaldehyde in the cytosol. 3,4-Dihydroxyphenylethyleneglycol:NAD+ oxidoreductase (EC 1.1.1.1), encoded by 1284223_._3_._peg_._2329 or 1284223_._3_._peg_._2690 or 1284223_._3_._peg_._495 or 1284223_._3_._peg_._59 or 1284223_._3_._peg_._950.
Subsystem: Tyrosine metabolism

- ATP + Sedoheptulose7-phosphate ⇌ ADP + H+ + Sedoheptulose 1,7-bisphosphate in the cytosol. ATP:Sedoheptulose 7-phosphate 1-phosphotransferase (EC 2.7.1.11), encoded by 1284223_._3_._peg_._2079 or (1284223_._3_._peg_._1151 or 1284223_._3_._peg_._749).
Subsystem: sedoheptulose bisphosphate bypass

- NADP + D-glucose-6-phosphate ⇌ NADPH + H+ + 6-phospho-D-glucono-1-5-lactone in the cytosol. D-glucose-6-phosphate:NADP+ 1-oxidoreductase (EC 1.1.1.363, 1.1.1.49), encoded by 1284223_._3_._peg_._1808.
Subsystem: pentose phosphate pathway (oxidative branch) I

- D-Arabinonate ⇌ H2O + 2-Dehydro-3-deoxy-D-xylonate in the cytosol. D-Arabinonate hydro-lyase (EC 4.2.1.5), encoded by 1284223_._3_._peg_._2527.
Subsystem: superpathway of pentose and pentitol degradation

- NAD + CoA + 4MOP → NADH + CO2 + Isovaleryl-CoA in the cytosol. 4-methyl-2-oxopentanoate:NAD+ oxidoreductase (CoA-mehtylpropanoylating) (EC 1.2.1.25), no gene assigned.
Subsystem: L-leucine degradation I

- NAD + CoA + 3MOP → NADH + CO2 + 2-Methylbutyryl-CoA in the cytosol. (S)-3-methyl-2-oxopentanoate:NAD+ 2-oxidoreductase (CoA-methylbutanoylating) (EC 1.2.1.-, 1.2.1.25), no gene assigned.
Subsystem: L-isoleucine degradation I

- UDP-N-acetylglucosamine + Undecaprenylphosphate → UMP + Undecaprenyl diphospho N-acetyl-glucosamine in the cytosol. UDP-N-acetyl-D-glucosamine:undecaprenyl-phosphate N-acetyl-D-glucosamine phosphotransferase (EC 2.7.8.33), no gene assigned.
Subsystem: enterobacterial common antigen biosynthesis

- NADP + 2 PPi + H+ + Supraene → NADPH + 2 Farnesyldiphosphate in the cytosol. Squalene synthase (EC 2.5.1.21), no gene assigned.
Subsystem: superpathway of ergosterol biosynthesis I